Pathway: Flagellar assembly - Bacillus cereus AH187
KEGG pathway bcr02040
Organism: Bacillus cereus AH187 (Prokaryotes > Bacteria > Bacilli > Bacillus)
Genes are placed on KEGG's reference pathway by orthology. The organism may not use every step.
Only part of this genome's gene assignments is listed here.
Class: Cellular Processes > Cell motility

Genes:
* flgB (BCAH187_A1819): flagellar basal-body rod protein FlgB [K02387]
* flgC (BCAH187_A1820): flagellar basal-body rod protein FlgC [K02388]
* BCAH187_A1828: flagellar hook assembly protein family protein [K02389]
* BCAH187_A1829: flagellar hook protein [K02390]
* BCAH187_A1847: putative flagellar basal-body rod protein [K02392]
* BCAH187_A1814: putative flagellar hook-associated protein [K02396]
* BCAH187_A1815: putative flagellar hook-associated protein FlgL [K02397]
* flhA (BCAH187_A1845): Flagellar biosynthesis protein FlhA [K02400]
* BCAH187_A1844: putative flagellar biosynthetic protein FlhB [K02401]
* BCAH187_A1834: flagellin [K02406]
* BCAH187_A1835: flagellin [K02406]
* BCAH187_A1816: flagellar hook-associated protein [K02407]
* BCAH187_A1821: putative flagellar hook-basal body complex protein FliE [K02408]
* BCAH187_A1822: putative flagellar M-ring protein FliF [K02409]
* fliG (BCAH187_A1823): flagellar motor switch protein FliG [K02410]
* BCAH187_A1824: conserved hypothetical protein [K02411]
* BCAH187_A1825: putative flagellum-specific ATP synthase [K02412; EC 7.4.2.8]
* BCAH187_A1838: putative flagellar motor switch protein FliM [K02416]
* BCAH187_A1807: putative flagellar motor switch protein [K02417]
* BCAH187_A1837: flagellar motor switch protein FliN domain protein [K02417]
* BCAH187_A1839: putative flagellar motor switch protein FliN [K02417]
* BCAH187_A1841: putative flagellar biosynthetic protein FliP [K02419]
* BCAH187_A1842: putative flagellar biosynthetic protein FliQ [K02420]
* fliR (BCAH187_A1843): flagellar biosynthetic protein FliR [K02421]
* BCAH187_A1817: putative flagellar protein FliS [K02422]
* BCAH187_A1035: amino acid ABC transporter, amino acid-binding protein [K02424]
* BCAH187_A1803: putative chemotaxis protein MotA [K02556]
* BCAH187_A4641: chemotaxis protein MotA [K02556]
* BCAH187_A1804: putative chemotaxis protein MotB [K02557]
* BCAH187_A4640: chemotaxis protein MotB [K02557]
* sigA (BCAH187_A4426): RNA polymerase primary sigma factor [K03086]
* sigL (BCAH187_A5291): RNA polymerase sigma-54 factor [K03092]
